One subsystem of bg11-EX_photon_e478.046-treatment_5h_37.5Context_Model (extrevaro/e-merlin), a genome-scale metabolic model of an organism or community that the file does not name: 1 reaction.
The model file names no subsystems; reactions are grouped by the subsystem or pathway that their identifiers have in BiGG, VMH, KEGG or MetaCyc, so a group may be only a fragment of its pathway.

Boundary reactions, cytosol, both ways: N1-(alpha-D-ribosyl)-5,6-dimethylbenzimidazole.

Subsystem: Intracellular source/sink